One subsystem of SRR22360822_bin.19 (ParkinsonLab/Chicken_microbiome), a genome-scale metabolic model of an organism or community that the file does not name: 3 reactions and 1 gene.

1. N-Acetylneuraminate pyruvate-lyase (N-acetyl-D-mannosamine-forming), EC 4.1.3.3
   Neu5Ac ⇌ Pyruvate + N-Acetyl-D-mannosamine  (cytosol)
   Genes: k141_34976_717_1616

2. N-Acetylneuraminate pyruvate-lyase (N-acetyl-D-mannosamine-forming), EC 4.1.3.3
   5-acetamido-3,5-dideoxy-D-glycero-alpha-D-galacto-non-2-ulopyranosonate ⇌ Pyruvate + N-Acetyl-D-mannosamine  (cytosol)
   Genes: k141_34976_717_1616

3. N-Acetylneuraminate pyruvate-lyase (N-acetyl-D-mannosamine-forming), EC 4.1.3.3
   5-acetamido-3,5-dideoxy-D-glycero-beta-D-galacto-non-2-ulopyranosonate ⇌ Pyruvate + N-Acetyl-D-mannosamine  (cytosol)
   Genes: k141_34976_717_1616

Subsystem: N-acetylneuraminate and N-acetylmannosamine degradation I